One subsystem of A_muciniphila_BAA835 (cumbof/muODE), a genome-scale metabolic model of an organism or community that the file does not name: 3 reactions and 3 genes.

1. L-arginine carboxy-lyase (agmatine-forming), EC 4.1.1.19
   H+ + L-Arginine → CO2 + Agmatine  (cytosol)
   Genes: NC_010655_1_1662
   KEGG R00566; MetaNetX MNXR95940

2. Agmatine iminohydrolase, EC 3.5.3.12
   H2O + Agmatine → NH3 + N-Carbamoylputrescine  (cytosol)
   Genes: NC_010655_1_119
   KEGG R01416; MetaNetX MNXR95529

3. N-Carbamoylputrescine amidohydrolase, EC 3.5.1.53
   H2O + 2 H+ + N-Carbamoylputrescine → CO2 + NH3 + Putrescine  (cytosol)
   Genes: NC_010655_1_119 or NC_010655_1_2128
   KEGG R01152; MetaNetX MNXR96800

Genes: NC_010655_1_1662, NC_010655_1_119, NC_010655_1_2128

Subsystem: putrescine biosynthesis II